One subsystem of 267671.5.cop (O2U/Lepto-Gluc-Metab), a genome-scale metabolic model of an organism or community that the file does not name: 33 reactions and 23 genes.
The model file names no subsystems; reactions are grouped by the subsystem or pathway that their identifiers have in BiGG, VMH, KEGG or MetaCyc, so a group may be only a fragment of its pathway.
Gene identifiers with a prefix, such as gsb:GSUB_07665, appear to be sequence matches in KEGG and can belong to other species.

1. (3R)-3-Hydroxypalmitoyl-[acyl-carrier-protein]:NADP+ oxidoreductase, EC 1.1.1.100, 2.3.1.85, 2.3.1.86
   NADP + R-3-hydroxypalmitoyl-acyl-carrierprotein- + 2 H+ ⇌ NADPH + 3-oxohexadecanoyl-acp  (cytosol)
   Genes: gsb:GSUB_07665 or lil:LB_121 or dwd:DSCW_59070 or lil:LA_0020 or lis:LIL_20102 or shv:AAT16_01780 or lul:LPB138_03425 or lic:LIC_11618 or lil:LB_082 or ock:EXM22_00360 or gpi:GPICK_07935 or lic:LIC_10700 or spoa:EQM13_17665 or agu:AS4_34150 or phc:BBI08_16515

2. 3-oxoacyl-[acyl-carrier-protein] synthase, EC 2.3.1.179, 2.3.1.180, 2.3.1.41
   Myristoyl-ACP + Malonyl-acyl-carrierprotein- ⇌ CO2 + 3-oxohexadecanoyl-acp + ACP  (cytosol)
   Genes: lic:LIC_12317

3. 3-oxo-hexanoyl-[acyl-carrier protein] synthase, EC 2.3.1.179, 2.3.1.180, 2.3.1.41
   Butyryl-ACP + Malonyl-acyl-carrierprotein- ⇌ CO2 + 3-Oxohexanoyl-[acp] + ACP  (cytosol)
   Genes: lic:LIC_12317

4. 3-Hydroxyhexanoyl-[Acyl-Carrier Protein] Reductase, EC 1.1.1.100, 2.3.1.85, 2.3.1.86
   D-3-Hydroxyhexanoyl-[acp] + NADP ⇌ 3-Oxohexanoyl-[acp] + NADPH  (cytosol)
   Genes: gsb:GSUB_07665 or lil:LB_121 or dwd:DSCW_59070 or lil:LA_0020 or lis:LIL_20102 or shv:AAT16_01780 or lul:LPB138_03425 or lic:LIC_11618 or lil:LB_082 or ock:EXM22_00360 or gpi:GPICK_07935 or lic:LIC_10700 or spoa:EQM13_17665 or agu:AS4_34150 or phc:BBI08_16515

5. 3-oxo-decanoyl-[acyl-carrier protein] synthase, EC 2.3.1.179, 2.3.1.180, 2.3.1.41
   Octanoyl-ACP + Malonyl-acyl-carrierprotein- ⇌ CO2 + 3-oxodecanoyl-acp + ACP  (cytosol)
   Genes: lic:LIC_12317

6. (3R)-3-Hydroxydecanoyl-[acyl-carrier-protein]:NADP+ oxidoreductase, EC 1.1.1.100, 2.3.1.85, 2.3.1.86
   (R)-3-Hydroxydecanoyl-[acyl-carrier protein] + NADP ⇌ 3-oxodecanoyl-acp + NADPH + H+  (cytosol)
   Genes: gsb:GSUB_07665 or lil:LB_121 or dwd:DSCW_59070 or lil:LA_0020 or lis:LIL_20102 or shv:AAT16_01780 or lul:LPB138_03425 or lic:LIC_11618 or lil:LB_082 or ock:EXM22_00360 or gpi:GPICK_07935 or lic:LIC_10700 or spoa:EQM13_17665 or agu:AS4_34150 or phc:BBI08_16515

7. Beta-Ketoacyl-Acp Synthetase, EC 2.3.1.179, 2.3.1.180, 2.3.1.41
   Dodecanoyl-ACP + Malonyl-acyl-carrierprotein- ⇌ CO2 + 3-oxotetradecanoyl-acp + ACP  (cytosol)
   Genes: lic:LIC_12317

8. 3-Oxo-Meristoyl-[Acyl-Carrier Protein] Reductase, EC 1.1.1.100, 2.3.1.85, 2.3.1.86
   HMA + NADP ⇌ 3-oxotetradecanoyl-acp + NADPH  (cytosol)
   Genes: gsb:GSUB_07665 or lil:LB_121 or dwd:DSCW_59070 or lil:LA_0020 or lis:LIL_20102 or shv:AAT16_01780 or lul:LPB138_03425 or lic:LIC_11618 or lil:LB_082 or ock:EXM22_00360 or gpi:GPICK_07935 or lic:LIC_10700 or spoa:EQM13_17665 or agu:AS4_34150 or phc:BBI08_16515

9. 3-oxo-octanoyl-[acyl-carrier protein] synthase, EC 2.3.1.179, 2.3.1.180, 2.3.1.41
   Hexanoyl-ACP + H+ + Malonyl-acyl-carrierprotein- ⇌ CO2 + 3-oxooctanoyl-acp + ACP  (cytosol)
   Genes: lic:LIC_12317

10. (3R)-3-Hydroxyoctanoyl-[acyl-carrier-protein]:NADP+ oxidoreductase, EC 1.1.1.100, 2.3.1.85, 2.3.1.86
   (R)-3-Hydroxyoctanoyl-[acyl-carrier protein] + NADP ⇌ 3-oxooctanoyl-acp + NADPH + H+  (cytosol)
   Genes: gsb:GSUB_07665 or lil:LB_121 or dwd:DSCW_59070 or lil:LA_0020 or lis:LIL_20102 or shv:AAT16_01780 or lul:LPB138_03425 or lic:LIC_11618 or lil:LB_082 or ock:EXM22_00360 or gpi:GPICK_07935 or lic:LIC_10700 or spoa:EQM13_17665 or agu:AS4_34150 or phc:BBI08_16515

11. Acetoacetyl-[Acyl-Carrier Protein] Synthase, EC 2.3.1.179, 2.3.1.180, 2.3.1.41
   Acetyl-ACP + Malonyl-acyl-carrierprotein- ⇌ CO2 + Acetoacetyl-ACP + ACP  (cytosol)
   Genes: lic:LIC_12317

12. (3R)-3-Hydroxybutanoyl-[acyl-carrier protein]:NADP+ oxidoreductase, EC 1.1.1.100, 2.3.1.85, 2.3.1.86
   (R)-3-Hydroxybutanoyl-[acyl-carrier protein] + NADP ⇌ Acetoacetyl-ACP + NADPH  (cytosol)
   Genes: gsb:GSUB_07665 or lil:LB_121 or dwd:DSCW_59070 or lil:LA_0020 or lis:LIL_20102 or shv:AAT16_01780 or lul:LPB138_03425 or lic:LIC_11618 or lil:LB_082 or ock:EXM22_00360 or gpi:GPICK_07935 or lic:LIC_10700 or spoa:EQM13_17665 or agu:AS4_34150 or phc:BBI08_16515

13. 3-oxo-dodecanoyl-[acyl-carrier protein] synthase, EC 2.3.1.179, 2.3.1.180, 2.3.1.41
   Decanoyl-ACP + Malonyl-acyl-carrierprotein- ⇌ CO2 + 3-oxododecanoyl-acp + ACP  (cytosol)
   Genes: lic:LIC_12317

14. 3-Oxo-Dodecanoyl-[Acyl-Carrier Protein] Reductase, EC 1.1.1.100, 2.3.1.85, 2.3.1.86
   D-3-Hydroxydodecanoyl-[acp] + NADP ⇌ 3-oxododecanoyl-acp + NADPH  (cytosol)
   Genes: gsb:GSUB_07665 or lil:LB_121 or dwd:DSCW_59070 or lil:LA_0020 or lis:LIL_20102 or shv:AAT16_01780 or lul:LPB138_03425 or lic:LIC_11618 or lil:LB_082 or ock:EXM22_00360 or gpi:GPICK_07935 or lic:LIC_10700 or lkm:EFP84_19320 or spoa:EQM13_17665 or agu:AS4_34150 or phc:BBI08_16515

15. 3-Oxoacyl-[Acyl-Carrier-Protein] Synthase Homolog, EC 2.3.1.-, 2.3.1.179, 2.3.1.41
   hexadecanoyl-acp + H+ + Malonyl-acyl-carrierprotein- ⇌ 3-Oxostearoyl-[acp] + CO2 + ACP  (cytosol)
   Genes: lic:LIC_12317

16. FabD, EC 2.3.1.39, 2.3.1.85, 2.3.1.86
   H+ + Malonyl-CoA + ACP ⇌ CoA + Malonyl-acyl-carrierprotein-  (cytosol)
   Genes: lkm:EFP84_19320

17. 3-oxoacyl-[acyl-carrier-protein] synthase III, beta-ketoacyl-ACP synthase III / 3-ketoacyl-acyl carrier protein synthase III (KAS III), EC 2.3.1.179, 2.3.1.180, 2.3.1.38
   Acetyl-CoA + ACP ⇌ CoA + Acetyl-ACP  (cytosol)
   Genes: lkm:EFP84_19320

18. Acyl-Coenzyme A Ligase, EC 6.2.1.3
   Palmitate + ATP + CoA → PPi + AMP + H+ + Palmitoyl-CoA  (cytosol)
   Genes: lic:LIC_11630 or lic:LIC_11747 or ipo:Ilyop_2170 or lic:LIC_10094 or lil:LB_093

19. ACCOACr, EC 6.4.1.2
   ATP + Acetyl-CoA + H2CO3 → Malonyl-CoA + ADP + Phosphate + H+  (cytosol)
   Genes: kde:CDSE_0044

20. Fatty-Acid Synthase, EC 2.3.1.85, 2.3.1.86, 4.2.1.58
   (R)-3-Hydroxyoctanoyl-[acyl-carrier protein] ⇌ H2O + (2E)-Octenoyl-[acp]  (cytosol)
   Genes: lkm:EFP84_19320

21. Enoyl-[Acyl-Carrier-Protein] Reductase (Nadph) (N-C8:0), EC 1.3.1.10, 1.3.1.39, 2.3.1.85
   (2E)-Octenoyl-[acp] + NADPH + H+ ⇌ NADP + Octanoyl-ACP  (cytosol)
   Genes: lkm:EFP84_19320

22. Fatty-Acid Synthase, EC 2.3.1.85, 2.3.1.86, 4.2.1.58
   D-3-Hydroxyhexanoyl-[acp] ⇌ (2E)-Hexenoyl-[acp] + H2O  (cytosol)
   Genes: lkm:EFP84_19320

23. Enoyl-[Acyl-Carrier-Protein] Reductase (Nadph) (N-C6:0), EC 1.3.1.10, 1.3.1.39, 2.3.1.85
   NADPH + H+ + (2E)-Hexenoyl-[acp] ⇌ NADP + Hexanoyl-ACP  (cytosol)
   Genes: lkm:EFP84_19320

24. Fatty-Acid Synthase, EC 2.3.1.85, 2.3.1.86, 4.2.1.58
   (R)-3-Hydroxydecanoyl-[acyl-carrier protein] ⇌ (2E)-Decenoyl-[acp] + H2O + H+  (cytosol)
   Genes: lkm:EFP84_19320

25. Enoyl-[Acyl-Carrier-Protein] Reductase (Nadph) (N-C10:0), EC 1.3.1.10, 2.3.1.85
   NADPH + 2 H+ + (2E)-Decenoyl-[acp] ⇌ NADP + Decanoyl-ACP  (cytosol)
   Genes: lkm:EFP84_19320

26. Crotonoyl-[Acyl-Carrier-Protein] Hydratase, EC 4.2.1.58
   (R)-3-Hydroxybutanoyl-[acyl-carrier protein] ⇌ H2O + But-2-enoyl-[acyl-carrier protein]  (cytosol)
   Genes: lkm:EFP84_19320

27. Enoyl-[Acyl-Carrier-Protein] Reductase (Nadph) (N-C4:0), EC 1.3.1.10
   But-2-enoyl-[acyl-carrier protein] + NADPH + 2 H+ ⇌ NADP + Butyryl-ACP  (cytosol)
   Genes: lkm:EFP84_19320

28. Fatty-Acid Synthase, EC 2.3.1.85, 2.3.1.86, 4.2.1.58
   D-3-Hydroxydodecanoyl-[acp] ⇌ (2E)-Dodecenoyl-[acp] + H2O  (cytosol)
   Genes: lkm:EFP84_19320

29. Enoyl-[Acyl-Carrier-Protein] Reductase (Nadph) (N-C12:0), EC 1.3.1.10, 1.3.1.39, 2.3.1.85
   NADPH + 2 H+ + (2E)-Dodecenoyl-[acp] ⇌ NADP + Dodecanoyl-ACP  (cytosol)
   Genes: lkm:EFP84_19320

30. Fatty-Acid Synthase, EC 2.3.1.85, 2.3.1.86, 4.2.1.59
   HMA ⇌ (2E)-Tetradecenoyl-[acp] + H2O  (cytosol)
   Genes: lkm:EFP84_19320

31. C-acyltransferase(decarboxylating, oxoacyl- and enoyl-reducing and, EC 1.3.1.10, 2.3.1.85
   NADP + Myristoyl-ACP ⇌ NADPH + 2 H+ + (2E)-Tetradecenoyl-[acp]  (cytosol)
   Genes: lkm:EFP84_19320

32. Fatty-Acid Synthase, EC 2.3.1.85, 2.3.1.86, 4.2.1.61
   2 H+ + R-3-hydroxypalmitoyl-acyl-carrierprotein- ⇌ H2O + (2E)-Hexadecenoyl-[acp]  (cytosol)
   Genes: lkm:EFP84_19320

33. Hexadecanoyl-[Acyl-Carrier Protein:Malonyl-Coa, EC 1.3.1.10, 2.3.1.85
   (2E)-Hexadecenoyl-[acp] + NADPH + H+ ⇌ NADP + hexadecanoyl-acp  (cytosol)
   Genes: lkm:EFP84_19320

Genes: gsb:GSUB_07665, lil:LB_121, dwd:DSCW_59070, lil:LA_0020, lis:LIL_20102, shv:AAT16_01780, lul:LPB138_03425, lic:LIC_11618, lil:LB_082, ock:EXM22_00360, gpi:GPICK_07935, lic:LIC_10700, spoa:EQM13_17665, agu:AS4_34150, phc:BBI08_16515, lkm:EFP84_19320, lic:LIC_12317, lic:LIC_11630, lic:LIC_11747, ipo:Ilyop_2170, lic:LIC_10094, lil:LB_093, kde:CDSE_0044

Subsystem: Fatty acid biosynthesis